59620.0 (lanl/friendlyNets): Arginine and proline metabolism
Organism: uncultured Clostridium sp.
22 reactions and 41 genes.
The model file names no subsystems; reactions are grouped by the subsystem or pathway that their identifiers have in BiGG, VMH, KEGG or MetaCyc, so a group may be only a fragment of its pathway.

- Creatinine + H2O + H+ <-> N-Methylhydantoin + NH3 in the cytosol. Creatinine iminohydrolase (EC 3.5.4.1, 3.5.4.21), encoded by SCJ32864.1 or SCI85965.1.
- 2-Oxoglutarate + N-Acetylornithine <-> 2-Acetamido-5-oxopentanoate + L-Glutamate in the cytosol. N2-Acetyl-L-ornithine:2-oxoglutarate aminotransferase (EC 2.6.1.11), encoded by SCJ85200.1 or SCJ98887.1 or SCI97926.1.
- L-Glutamate + ATP -> L-Glutamyl 5-phosphate + ADP in the cytosol. ATP:L-glutamate 5-phosphotransferase (EC 2.7.2.11), encoded by SCJ94701.1 or SCK02582.1.
- NADPH + H+ + L-Glutamyl 5-phosphate -> L-Glutamate5-semialdehyde + NADP + Phosphate in the cytosol. L-glutamate-5-semialdehyde:NADP+ 5-oxidoreductase (phosphorylating) (EC 1.2.1.41), encoded by SCJ94705.1 or SCK02574.1.
- L-Glutamate5-semialdehyde -> H2O + H+ + 1-Pyrroline-5-carboxylate in the cytosol. L-glutamate 5-semialdehyde dehydratase (spontaneous), no gene assigned.
- NADP + L-Proline <-> 1-Pyrroline-5-carboxylate + NADPH + 2 H+ in the cytosol. L-Proline:NADP+ 5-oxidoreductase (EC 1.5.1.2), encoded by SCI74562.1 or SCK04565.1 or SCK00691.1.
- NAD + L-Proline <-> NADH + 2 H+ + 1-Pyrroline-5-carboxylate in the cytosol. L-Proline:NAD+ 5-oxidoreductase (EC 1.5.1.2), encoded by SCI74562.1 or SCK04565.1 or SCK00691.1.
- Acetyl-CoA + L-Glutamate -> N-Acetyl-L-glutamate + CoA + H+ in the cytosol. Acetyl-CoA:L-glutamate N-acetyltransferase (EC 2.3.1.1), encoded by SCJ97532.1 or SCJ93716.1 or SCI90197.1 or SCJ97571.1 or SCJ63459.1 or SCJ19888.1 or SCJ86582.1 or SCJ98620.1 or SCI80994.1 or SCJ01197.1 or SCI97991.1 or SCJ85181.1.
- N-Acetylornithine + L-Glutamate <-> Ornithine + N-Acetyl-L-glutamate in the cytosol. N2-Acetyl-L-ornithine:L-glutamate N-acetyltransferase (EC 2.3.1.35), encoded by SCI97991.1 or SCJ85181.1.
- Ornithine + H+ -> Putrescine + CO2 in the cytosol. L-ornithine carboxy-lyase (putrescine-forming) (EC 4.1.1.17), encoded by SCI91201.1 or SCK02482.1.
- NADPH + H+ + Putrescine + L-Aspartate4-semialdehyde <-> H2O + NADP + (2S)-2-amino-5-[(3-aminopropyl)amino]pentanoate in the cytosol. carboxyspermidine:NADP+ oxidoreductase (EC 1.5.1.-, 1.5.1.43), encoded by SCK02769.1.
- (2S)-2-amino-5-[(3-aminopropyl)amino]pentanoate + H+ -> CO2 + Spermidine in the cytosol. carboxyspermidine carboxy-lyase (spermidine-forming) (EC 4.1.1.-, 4.1.1.96), encoded by SCK02767.1.
- H2O + N-Acetylornithine <-> Acetate + Ornithine in the cytosol. N2-Acetyl-L-ornithine amidohydrolase (EC 3.5.1.14, 3.5.1.16), encoded by SCJ02666.1 or SCK00672.1.
- N-Acetyl-L-citrulline + H2O <-> Acetate + Citrulline in the cytosol. N-acetyl-L-citrulline amidohydrolase (EC 3.5.1.16), encoded by SCJ02666.1 or SCK00672.1.
- Ornithine + Carbamoylphosphate -> Phosphate + H+ + Citrulline in the cytosol. Carbamoyl-phosphate:L-ornithine carbamoyltransferase (EC 2.1.3.3), encoded by SCJ98429.1 or SCI97891.1.
- ATP + N-Acetyl-L-glutamate <-> n-acetylglutamyl-phosphate + ADP in the cytosol. ATP:N-acetyl-L-glutamate 5-phosphotransferase (EC 2.7.2.8), encoded by SCI97960.1 or SCJ85188.1.
- NADPH + H+ + n-acetylglutamyl-phosphate -> NADP + Phosphate + 2-Acetamido-5-oxopentanoate in the cytosol. N-acetyl-L-glutamate-5-semialdehyde:NADP+ 5-oxidoreductase (phosphrylating) (EC 1.2.1.38), encoded by SCI98029.1 or SCJ85172.1.
- L-Arginine + H+ -> Agmatine + CO2 in the cytosol. L-arginine carboxy-lyase (agmatine-forming) (EC 4.1.1.19), encoded by SCK02482.1.
- H2O + Agmatine -> Urea + Putrescine in the cytosol. Agmatine amidinohydrolase (EC 3.5.3.11), encoded by SCK02771.1.
- H2O + L-Arginine -> Ornithine + Urea in the cytosol. L-Arginine amidinohydrolase (EC 3.5.3.1), encoded by SCK03120.1 or SCJ97059.1.
- 4-Aminobutanal + H2O + NADP -> GABA + NADPH + 2 H+ in the cytosol. 4-Aminobutyraldehyde:NAD+ oxidoreductase (EC 1.2.1.3), encoded by SCK03594.1 or SCK00767.1.
- H2O + NAD + 4-Aminobutanal -> NADH + 2 H+ + GABA in the cytosol. 4-aminobutanal:NAD+ 1-oxidoreductase (EC 1.2.1.-, 1.2.1.19, 1.2.1.3), encoded by SCK03594.1 or SCK00767.1.

Genes: SCJ94701.1, SCK02582.1, SCJ97532.1, SCJ93716.1, SCI90197.1, SCJ97571.1, SCJ63459.1, SCJ19888.1, SCJ86582.1, SCJ98620.1, SCI80994.1, SCJ01197.1, SCI97991.1, SCJ85181.1, SCJ32864.1, SCI85965.1, SCI91201.1, SCK02482.1, SCJ85200.1, SCJ98887.1, SCI97926.1, SCI97960.1, SCJ85188.1, SCK03120.1, SCJ97059.1, SCI74562.1, SCK04565.1, SCK00691.1, SCJ02666.1, SCK00672.1, SCK02771.1, SCK03594.1, SCK00767.1, SCJ94705.1, SCK02574.1, SCI98029.1, SCJ85172.1, SCJ98429.1, SCI97891.1, SCK02767.1, SCK02769.1